2751_or_mb1_mdr_rdr_dp_mb2_lib_bz_fix (JorgeAEP/JorgeEspejel_MasterThesis): Transport (part 2 of 2)
Organism: an organism or community that the file does not name
188 reactions and 224 genes.
The model file names no subsystems; reactions are grouped by the subsystem or pathway that their identifiers have in BiGG, VMH, KEGG or MetaCyc, so a group may be only a fragment of its pathway.

97. Cysteate transport via ABC system
   L-Cysteate [extracellular space] + ATP [cytosol] + H2O [cytosol] → L-Cysteate [cytosol] + ADP [cytosol] + H+ [cytosol] + Phosphate [cytosol]
   Genes: MPMADM_01076 and MPMADM_01077 and MPMADM_01078

98. L-leucine transport via ABC system
   ATP [cytosol] + H2O [cytosol] + L-Leucine [extracellular space] → ADP [cytosol] + H+ [cytosol] + L-Leucine [cytosol] + Phosphate [cytosol]
   Genes: MPMADM_05255 or (MPMADM_02796 and MPMADM_02798 and MPMADM_02799)

99. L leucine reversible transport via proton symport
   H+ [extracellular space] + L-Leucine [extracellular space] → H+ [cytosol] + L-Leucine [cytosol]
   Genes: MPMADM_00988 or MPMADM_01700 or MPMADM_03110

100. Lipoate transport via proton symport
   H+ [extracellular space] + Lipoate [extracellular space] → H+ [cytosol] + Lipoate [cytosol]
   Genes: MPMADM_05187

101. Tripeptide transport
   ATP [cytosol] + H2O [cytosol] + Lysine-glutamine-glycine tripeptide [extracellular space] → ADP [cytosol] + H+ [cytosol] + Lysine-glutamine-glycine tripeptide [cytosol] + Phosphate [cytosol]
   Genes: MPMADM_03713

102. L lysine transport out via proton antiport reversible
   H+ [extracellular space] + L-Lysine [cytosol] → H+ [cytosol] + L-Lysine [extracellular space]
   Genes: MPMADM_02578 or MPMADM_03564

103. MALTHPabc
   ATP [cytosol] + H2O [cytosol] + Maltoheptaose [extracellular space] → ADP [cytosol] + H+ [cytosol] + Maltoheptaose [cytosol] + Phosphate [cytosol]
   Genes: MPMADM_00012

104. Maltohexaose transport via ABC system
   ATP [cytosol] + H2O [cytosol] + Maltohexaose [extracellular space] → ADP [cytosol] + H+ [cytosol] + Maltohexaose [cytosol] + Phosphate [cytosol]
   Genes: MPMADM_05236

105. Maltotriose transport via ABC system, EC 3.6.3
   ATP [cytosol] + H2O [cytosol] + Maltotriose [extracellular space] → ADP [cytosol] + H+ [cytosol] + Maltotriose [cytosol] + Phosphate [cytosol]
   Genes: MPMADM_05236

106. Maltose transport via ABC system, EC 3.6.3.19
   ATP [cytosol] + H2O [cytosol] + Maltose [extracellular space] → ADP [cytosol] + H+ [cytosol] + Maltose [cytosol] + Phosphate [cytosol]
   Genes: MPMADM_00012 or MPMADM_03340 or MPMADM_05236 or (MPMADM_02978 and MPMADM_02979 and MPMADM_02980) or (MPMADM_03340 and MPMADM_04354 and MPMADM_05522)

107. Maltose transport via PEP:Pyr PTS
   Maltose [extracellular space] + Phosphoenolpyruvate [cytosol] → Maltose 6'-phosphate [cytosol] + Pyruvate [cytosol]
   Genes: (MPMADM_00568 and MPMADM_00731) or (MPMADM_04497 and MPMADM_04498)

108. L malate reversible transport via proton symport
   H+ [extracellular space] + L-Malate [extracellular space] → H+ [cytosol] + L-Malate [cytosol]
   Genes: MPMADM_00542 or MPMADM_04956

109. Namalate symporter
   L-Malate [extracellular space] + Sodium [extracellular space] → L-Malate [cytosol] + Sodium [cytosol]
   Genes: MPMADM_03710

110. D-mannose transport via PEP:Pyr PTS
   D-Mannose [extracellular space] + Phosphoenolpyruvate [cytosol] → D-Mannose 6-phosphate [cytosol] + Pyruvate [cytosol]
   Genes: MPMADM_00731 or (MPMADM_00568 and MPMADM_00731) or (MPMADM_04497 and MPMADM_04498)

111. L-Methionine S-oxide transport via ABC system
   ATP [cytosol] + H2O [cytosol] + L-Methionine Sulfoxide [extracellular space] → ADP [cytosol] + H+ [cytosol] + L-Methionine Sulfoxide [cytosol] + Phosphate [cytosol]
   Genes: MPMADM_00797 or MPMADM_04920

112. L-Methionine R-oxide transport via ABC system
   ATP [cytosol] + H2O [cytosol] + L-methionine-R-sulfoxide [extracellular space] → ADP [cytosol] + H+ [cytosol] + L-methionine-R-sulfoxide [cytosol] + Phosphate [cytosol]
   Genes: MPMADM_00797 or MPMADM_04920

113. L methionine R oxide transport via ABC system
   ATP [cytosol] + H2O [cytosol] + L methionine R oxide [extracellular space] → ADP [cytosol] + H+ [cytosol] + L methionine R oxide [cytosol] + Phosphate [cytosol]
   Genes: (MPMADM_00795 and MPMADM_00796 and MPMADM_00797) or (MPMADM_02939 and MPMADM_03701 and MPMADM_03702 and MPMADM_03703 and MPMADM_03704)

114. L methionine S oxide transport via ABC system
   ATP [cytosol] + H2O [cytosol] + L Methionine S oxide [extracellular space] → ADP [cytosol] + H+ [cytosol] + L Methionine S oxide [cytosol] + Phosphate [cytosol]
   Genes: (MPMADM_00795 and MPMADM_00796 and MPMADM_00797) or (MPMADM_02939 and MPMADM_03701 and MPMADM_03702 and MPMADM_03703 and MPMADM_03704)

115. L-methionine transport via ABC system
   ATP [cytosol] + H2O [cytosol] + L-Methionine [extracellular space] → ADP [cytosol] + H+ [cytosol] + L-Methionine [cytosol] + Phosphate [cytosol]
   Genes: MPMADM_04919 or MPMADM_05255 or (MPMADM_00698 and MPMADM_00797) or (MPMADM_00698 and MPMADM_04920) or (MPMADM_00698 and MPMADM_00797 and MPMADM_04919) or (MPMADM_00698 and MPMADM_04919 and MPMADM_04920) or (MPMADM_00795 and MPMADM_00796 and MPMADM_00797) or (MPMADM_02939 and MPMADM_03701 and MPMADM_03702 and MPMADM_03703 and MPMADM_03704)

116. Magnesium transport in/out via permease (no H+)
   Magnesium [cytosol] ⇌ Magnesium [extracellular space]
   Genes: MPMADM_00030 or MPMADM_01842 or MPMADM_02239 or MPMADM_02827 or MPMADM_04635 or MPMADM_05061

117. Mannitol transport via PEP:Pyr PTS
   D-Mannitol [extracellular space] + Phosphoenolpyruvate [cytosol] → D-Mannitol 1-phosphate [cytosol] + Pyruvate [cytosol]
   Genes: MPMADM_00731 or (MPMADM_00301 and MPMADM_00731) or (MPMADM_04497 and MPMADM_04498)

118. Manganese transport via ABC system, EC 3.6.3.35
   ATP [cytosol] + H2O [cytosol] + Manganese [extracellular space] → ADP [cytosol] + H+ [cytosol] + Manganese [cytosol] + Phosphate [cytosol]
   Genes: MPMADM_00708 or MPMADM_03581

119. Manganese transport in via proton symport
   H+ [extracellular space] + Manganese [extracellular space] → H+ [cytosol] + Manganese [cytosol]
   Genes: MPMADM_03216

120. Molybdate transport via ABC system, EC 3.6.3.29
   ATP [cytosol] + H2O [cytosol] + Molybdate [extracellular space] → ADP [cytosol] + H+ [cytosol] + Molybdate [cytosol] + Phosphate [cytosol]
   Genes: MPMADM_00748 and MPMADM_00749

121. Methanesulfonate transport via ABC system
   ATP [cytosol] + H2O [cytosol] + Methanesulfonate [extracellular space] → ADP [cytosol] + H+ [cytosol] + Methanesulfonate [cytosol] + Phosphate [cytosol]
   Genes: MPMADM_01076 and MPMADM_01077 and MPMADM_01078

122. Ammonia ireversible transport (periplasm)
   H+ [periplasm] + Ammonium [periplasm] → H+ [cytosol] + Ammonium [cytosol]
   Genes: MPMADM_03106 or MPMADM_05137

123. Nitrate transport in via proton symport
   H+ [extracellular space] + Nitrate [extracellular space] → H+ [cytosol] + Nitrate [cytosol]
   Genes: MPMADM_04173 or MPMADM_05011

124. Ornithine transport in via proton symport
   H+ [extracellular space] + L Ornithine [extracellular space] → H+ [cytosol] + Ornithine [cytosol]
   Genes: MPMADM_05082

125. Pdima translocase
   Phthiocerol dimycocerosate A (Mtb) [cytosol] → Phthiocerol dimycocerosate A (Mtb) [extracellular space]
   Genes: MPMADM_03078

126. Phenylethylalcohol transport
   Phenylethyl alcohol [cytosol] ⇌ Phenylethyl alcohol [extracellular space]

127. L phenylalanine reversible transport via proton symport
   H+ [extracellular space] + L-Phenylalanine [extracellular space] → H+ [cytosol] + L-Phenylalanine [cytosol]
   Genes: MPMADM_00178 or MPMADM_04215

128. PIMEtr
   Pimelate [extracellular space] → Pimelate [cytosol]

129. Phosphate transport via ABC system, EC 3.6.3.27
   ATP [cytosol] + H2O [cytosol] + Phosphate [extracellular space] → ADP [cytosol] + H+ [cytosol] + 2 Phosphate [cytosol]
   Genes: MPMADM_01282 or MPMADM_04974 or (MPMADM_01170 and MPMADM_01171 and MPMADM_01172) or (MPMADM_01170 and MPMADM_01171 and MPMADM_01172 and MPMADM_04974)

130. Diphosphate transport in via ABC system
   ATP [cytosol] + H2O [cytosol] + Diphosphate [extracellular space] → ADP [cytosol] + H+ [cytosol] + Phosphate [cytosol] + Diphosphate [cytosol]
   Genes: MPMADM_01170 and MPMADM_01171 and MPMADM_01172

131. Tripeptide Opp3 transport
   ATP [cytosol] + H2O [cytosol] + Proline-histidine-glutamine tripeptide [extracellular space] → ADP [cytosol] + H+ [cytosol] + Phosphate [cytosol] + Proline-histidine-glutamine tripeptide [cytosol]
   Genes: MPMADM_05085 and MPMADM_05086

132. L-proline transport via ABC system
   ATP [cytosol] + H2O [cytosol] + L-Proline [extracellular space] → ADP [cytosol] + H+ [cytosol] + Phosphate [cytosol] + L-Proline [cytosol]
   Genes: MPMADM_05255 or (MPMADM_01872 and MPMADM_01873) or (MPMADM_04240 and MPMADM_04241) or (MPMADM_04239 and MPMADM_04240 and MPMADM_04241)

133. Putrescine transport via ABC system, EC 3.6.3.31
   ATP [cytosol] + H2O [cytosol] + Putrescine [extracellular space] → ADP [cytosol] + H+ [cytosol] + Phosphate [cytosol] + Putrescine [cytosol]
   Genes: MPMADM_02842 or MPMADM_04615 or (MPMADM_00291 and MPMADM_00292 and MPMADM_00294) or (MPMADM_00291 and MPMADM_00292 and MPMADM_00293 and MPMADM_00294)

134. Agmatine/putrescine antiporter (periplasm)
   Agmatine [periplasm] + Putrescine [cytosol] ⇌ Agmatine [cytosol] + Putrescine [periplasm]
   Genes: MPMADM_04006

135. Raffinose transport in via proton symport
   H+ [extracellular space] + Raffinose [extracellular space] → H+ [cytosol] + Raffinose [cytosol]

136. Riboflavin transport in via proton symport
   H+ [extracellular space] + Riboflavin [extracellular space] → H+ [cytosol] + Riboflavin [cytosol]
   Genes: MPMADM_00336 and MPMADM_00337 and MPMADM_00338 and MPMADM_01429

137. L-Rhamnose transport (transport mechanism unknown - evidence from biolog data)
   L-Rhamnose [extracellular space] ⇌ L-Rhamnose [cytosol]

138. L-rhamnose transport (ATP-dependent)
   ATP [cytosol] + H2O [cytosol] + L-Rhamnose [extracellular space] → ADP [cytosol] + H+ [cytosol] + Phosphate [cytosol] + L-Rhamnose [cytosol]
   Genes: MPMADM_05095 and MPMADM_05096

139. Salicin transport via PEP:Pyr PTS
   Phosphoenolpyruvate [cytosol] + Salicin [extracellular space] → Pyruvate [cytosol] + Salicin 6-phosphate [cytosol]
   Genes: MPMADM_00731 or (MPMADM_04148 and MPMADM_04497 and MPMADM_04498)

140. Tripeptide transport
   ATP [cytosol] + H2O [cytosol] + Serine-glutamine-glycine tripeptide [extracellular space] → ADP [cytosol] + H+ [cytosol] + Phosphate [cytosol] + Serine-glutamine-glycine tripeptide [cytosol]
   Genes: MPMADM_03713 or (MPMADM_05085 and MPMADM_05086)

141. L serine reversible transport via proton symport
   H+ [extracellular space] + L-Serine [extracellular space] → H+ [cytosol] + L-Serine [cytosol]
   Genes: MPMADM_00087 or MPMADM_04207

142. Siderophore Mediated Iron Acquisition: Staphyloferrin A transport via ABC
   ATP [cytosol] + H2O [cytosol] + Iron bound extracellular staphyloferrin B [extracellular space] → ADP [cytosol] + Iron (Fe3+) [cytosol] + H+ [cytosol] + Phosphate [cytosol] + Staphyloferrin B [cytosol]
   Genes: MPMADM_04277

143. STFRNBt
   Staphyloferrin B [cytosol] → Staphyloferrin B [extracellular space]
   Genes: MPMADM_03141

144. Siderophore Mediated Iron Acquisition: Staphyloferrin B transport via ABC
   ATP [cytosol] + H2O [cytosol] + Iron bound extracellular staphyloferrin A [extracellular space] → ADP [cytosol] + Iron (Fe3+) [cytosol] + H+ [cytosol] + Phosphate [cytosol] + Staphyloferrin A [cytosol]
   Genes: MPMADM_04277

145. Siderophore Mediated Iron Acquisition: Staphyloferrin A export
   ATP [cytosol] + H2O [cytosol] + Staphyloferrin A [cytosol] → ADP [cytosol] + H+ [cytosol] + Phosphate [cytosol] + Staphyloferrin A [extracellular space]
   Genes: MPMADM_04277

146. Sulfate transport in via proton symport
   H+ [extracellular space] + Sulfate [extracellular space] → H+ [cytosol] + Sulfate [cytosol]
   Genes: MPMADM_00865 or MPMADM_02283 or MPMADM_03135 or MPMADM_04132

147. Spermidine transport via ABC system, EC 3.6.3.31
   ATP [cytosol] + H2O [cytosol] + Spermidine [extracellular space] → ADP [cytosol] + H+ [cytosol] + Phosphate [cytosol] + Spermidine [cytosol]
   Genes: MPMADM_02842 or MPMADM_04615 or (MPMADM_00291 and MPMADM_00292 and MPMADM_00294) or (MPMADM_00291 and MPMADM_00292 and MPMADM_00293 and MPMADM_00294)

148. Sucrose transport via PEP:Pyr PTS
   Phosphoenolpyruvate [cytosol] + Sucrose [extracellular space] → Pyruvate [cytosol] + Sucrose 6-phosphate [cytosol]
   Genes: MPMADM_00731 or (MPMADM_00731 and MPMADM_02055) or (MPMADM_01783 and MPMADM_04497 and MPMADM_04498) or (MPMADM_04497 and MPMADM_04498 and MPMADM_04904)

149. Sulfoacetate transport via ABC system
   ATP [cytosol] + H2O [cytosol] + Sulfoacetate [extracellular space] → ADP [cytosol] + H+ [cytosol] + Phosphate [cytosol] + Sulfoacetate [cytosol]
   Genes: MPMADM_01076 and MPMADM_01077 and MPMADM_01078

150. Sulfate transport via ABC system, EC 3.6.3.25
   ATP [cytosol] + H2O [cytosol] + Sulfate [extracellular space] → ADP [cytosol] + H+ [cytosol] + Phosphate [cytosol] + Sulfate [cytosol]
   Genes: MPMADM_04615 or (MPMADM_03634 and MPMADM_03635 and MPMADM_03636 and MPMADM_03637)

151. Sulfur diffusion
   Sulfur [extracellular space] ⇌ Sulfur [cytosol]
   Genes: none (spontaneous)

152. Tartrate/succinate antiporter
   Succinate [cytosol] + L-tartrate [extracellular space] ⇌ Succinate [extracellular space] + L-tartrate [cytosol]

153. Taurine transport via ABC system, EC 3.6.3.36
   ATP [cytosol] + H2O [cytosol] + Taurine [extracellular space] → ADP [cytosol] + H+ [cytosol] + Phosphate [cytosol] + Taurine [cytosol]
   Genes: MPMADM_00928 or (MPMADM_01076 and MPMADM_01077 and MPMADM_01078)

154. Thymidine transport in via proton symport
   H+ [extracellular space] + Thymidine [extracellular space] → H+ [cytosol] + Thymidine [cytosol]
   Genes: MPMADM_02175 or MPMADM_02932 or MPMADM_04963

155. Trehalose  transport via ABC system
   ATP [cytosol] + H2O [cytosol] + Trehalose [extracellular space] → ADP [cytosol] + H+ [cytosol] + Phosphate [cytosol] + Trehalose [cytosol]
   Genes: MPMADM_00012

156. Trehalose transport via PEP:Pyr PTS, EC 2.7.1.69
   Phosphoenolpyruvate [cytosol] + Trehalose [extracellular space] → Pyruvate [cytosol] + Alpha,alpha'-Trehalose 6-phosphate [cytosol]
   Genes: MPMADM_00731 or (MPMADM_04497 and MPMADM_04498 and MPMADM_04829)

157. L tryptophan reversible transport via proton symport
   H+ [extracellular space] + L-Tryptophan [extracellular space] → H+ [cytosol] + L-Tryptophan [cytosol]
   Genes: MPMADM_00178 or MPMADM_04215 or MPMADM_05211

158. Thiosulfate permease
   H+ [extracellular space] + Thiosulfate [extracellular space] → H+ [cytosol] + Thiosulfate [cytosol]
   Genes: MPMADM_02906

159. Tetracyline/H+ Antiport
   H+ [extracellular space] + Tetracycline [cytosol] → H+ [cytosol] + Tetracycline [extracellular space]
   Genes: MPMADM_04328

160. L tyrosine reversible transport via proton symport
   H+ [extracellular space] + L-Tyrosine [extracellular space] → H+ [cytosol] + L-Tyrosine [cytosol]
   Genes: MPMADM_00178 or MPMADM_04215

161. Urate permease
   H+ [extracellular space] + Urate [extracellular space] → H+ [cytosol] + Urate [cytosol]
   Genes: MPMADM_03224 or MPMADM_04347

162. Uracil transport in via proton symport
   H+ [extracellular space] + Uracil [extracellular space] → H+ [cytosol] + Uracil [cytosol]
   Genes: MPMADM_01539 or MPMADM_02384 or MPMADM_04326 or MPMADM_05037

163. L-valine transport via ABC system
   ATP [cytosol] + H2O [cytosol] + L-Valine [extracellular space] → ADP [cytosol] + H+ [cytosol] + Phosphate [cytosol] + L-Valine [cytosol]
   Genes: MPMADM_05255 or (MPMADM_02796 and MPMADM_02798 and MPMADM_02799)

164. L valine reversible transport via proton symport
   H+ [extracellular space] + L-Valine [extracellular space] → H+ [cytosol] + L-Valine [cytosol]
   Genes: MPMADM_00988 or MPMADM_01700 or MPMADM_03110

165. Xanthine transport in via proton symport
   H+ [extracellular space] + Xanthine [extracellular space] → H+ [cytosol] + Xanthine [cytosol]
   Genes: MPMADM_04326 or MPMADM_04347

166. D-xylose transport via ABC system
   ATP [cytosol] + H2O [cytosol] + D-Xylose [extracellular space] → ADP [cytosol] + H+ [cytosol] + Phosphate [cytosol] + D-Xylose [cytosol]
   Genes: MPMADM_01666 or (MPMADM_05095 and MPMADM_05096)

167. D-xylose transport in via proton symport
   H+ [extracellular space] + D-Xylose [extracellular space] → H+ [cytosol] + D-Xylose [cytosol]
   Genes: MPMADM_00550 or MPMADM_02199 or MPMADM_05521

168. Facilitated diffusion
   Folate [extracellular space] → Folate [cytosol]
   Genes: MPMADM_00336 and MPMADM_00337 and MPMADM_00338

169. Acetoin transport via ABC system
   R Acetoin [extracellular space] + ATP [cytosol] + H2O [cytosol] → R Acetoin [cytosol] + ADP [cytosol] + H+ [cytosol] + Phosphate [cytosol]
   Genes: MPMADM_04970 or (MPMADM_00699 and MPMADM_03473 and MPMADM_04970)

170. Acetoin efflux  via ABC system
   R Acetoin [cytosol] + ATP [cytosol] + H2O [cytosol] → R Acetoin [extracellular space] + ADP [cytosol] + H+ [cytosol] + Phosphate [cytosol]
   Genes: MPMADM_00699 and MPMADM_03473 and MPMADM_04970

171. Calcium efflux  via ABC system, EC 3.6.3.8
   ATP [cytosol] + Calcium [cytosol] + H2O [cytosol] → ADP [cytosol] + Calcium [extracellular space] + H+ [cytosol] + Phosphate [cytosol]
   Genes: MPMADM_01549

172. Citrate transport in via Ca complex
   Calcium [extracellular space] + Citrate [extracellular space] + H+ [extracellular space] → Calcium [cytosol] + Citrate [cytosol] + H+ [cytosol]
   Genes: MPMADM_04936

173. Calcium transport inout via proton antiporter
   Calcium [cytosol] + H+ [extracellular space] → Calcium [extracellular space] + H+ [cytosol]
   Genes: MPMADM_00114

174. Cobalt (Co+2) transport via diffusion (extracellular to cytoplasm)
   Co2+ [cytosol] ⇌ Co2+ [extracellular space]
   Genes: MPMADM_00030

175. Cobalt transport via ABC system
   ATP [cytosol] + Co2+ [extracellular space] + H2O [cytosol] → ADP [cytosol] + Co2+ [cytosol] + H+ [cytosol] + Phosphate [cytosol]
   Genes: MPMADM_02879 or MPMADM_03537 or (MPMADM_00336 and MPMADM_00337 and MPMADM_00338)

176. LACLt2
   L-Lactate [extracellular space] ⇌ L-Lactate [cytosol]
   Genes: MPMADM_05277

177. Malate HNa lactate antiporter
   2 H+ [extracellular space] + L-Lactate [cytosol] + L-Malate [extracellular space] + Sodium [cytosol] → 2 H+ [cytosol] + L-Lactate [extracellular space] + L-Malate [cytosol] + Sodium [extracellular space]
   Genes: MPMADM_03722

178. D-methionine transport via ABC system
   ATP [cytosol] + H2O [cytosol] + D-Methionine [extracellular space] → ADP [cytosol] + H+ [cytosol] + D-Methionine [cytosol] + Phosphate [cytosol]
   Genes: (MPMADM_00698 and MPMADM_04920) or (MPMADM_00797 and MPMADM_04918) or (MPMADM_00698 and MPMADM_04919 and MPMADM_04920) or (MPMADM_00795 and MPMADM_00796 and MPMADM_00797) or (MPMADM_02939 and MPMADM_03701 and MPMADM_03702 and MPMADM_03703 and MPMADM_03704)

179. Methionine antiporter
   H+ [extracellular space] + D-Methionine [cytosol] → H+ [cytosol] + D-Methionine [extracellular space]
   Genes: MPMADM_03530

180. Nickel transport via ABC system, EC 3.6.3.24
   ATP [cytosol] + H2O [cytosol] + Nickel [extracellular space] → ADP [cytosol] + H+ [cytosol] + Nickel [cytosol] + Phosphate [cytosol]
   Genes: MPMADM_02879 or MPMADM_04918 or (MPMADM_02876 and MPMADM_02877) or (MPMADM_02877 and MPMADM_02878 and MPMADM_03986)

181. Nickel transport in/out via permease(noH+)
   Nickel [cytosol] ⇌ Nickel [extracellular space]
   Genes: MPMADM_00170

182. Nitrite transport in via proton symport, reversible
   H+ [extracellular space] + Nitrite [extracellular space] → H+ [cytosol] + Nitrite [cytosol]
   Genes: MPMADM_05011

183. Nitrite transport out via proton antiport
   H+ [extracellular space] + Nitrite [cytosol] → H+ [cytosol] + Nitrite [extracellular space]
   Genes: MPMADM_05011

184. Nitrate transport in via nitrite antiport
   Nitrite [cytosol] + Nitrate [extracellular space] → Nitrite [extracellular space] + Nitrate [cytosol]
   Genes: MPMADM_05011

185. D-ribose transport via ABC system, EC 3.6.3.17
   ATP [cytosol] + H2O [cytosol] + D-Ribose [extracellular space] → ADP [cytosol] + H+ [cytosol] + Phosphate [cytosol] + D-Ribose [cytosol]
   Genes: MPMADM_00012 or MPMADM_04543 or (MPMADM_01666 and MPMADM_03528) or (MPMADM_04543 and MPMADM_04544) or (MPMADM_04543 and MPMADM_04864) or (MPMADM_01666 and MPMADM_04203 and MPMADM_04543) or (MPMADM_03340 and MPMADM_04354 and MPMADM_05522) or (MPMADM_04859 and MPMADM_04860 and MPMADM_04861 and MPMADM_04862)

186. D ribose transport out via ABC system
   ATP [cytosol] + H2O [cytosol] + D-Ribose [cytosol] → ADP [cytosol] + H+ [cytosol] + Phosphate [cytosol] + D-Ribose [extracellular space]
   Genes: MPMADM_04859 and MPMADM_04860 and MPMADM_04861 and MPMADM_04862

187. Zinc transport out via antiport
   H+ [extracellular space] + Potassium [extracellular space] + Zinc [cytosol] → H+ [cytosol] + Potassium [cytosol] + Zinc [extracellular space]
   Genes: MPMADM_00119

188. Zinc transport via ABC system, EC 3.6.3.5
   ATP [cytosol] + H2O [cytosol] + Zinc [extracellular space] → ADP [cytosol] + H+ [cytosol] + Phosphate [cytosol] + Zinc [cytosol]
   Genes: MPMADM_00137 or MPMADM_00918 or MPMADM_02879 or MPMADM_03581 or (MPMADM_01263 and MPMADM_01264)